Pathway: 2-Oxocarboxylic acid metabolism - Aliinostoc maniaoense TIOX60
KEGG pathway amat01210
Organism: Aliinostoc maniaoense TIOX60
The steps and any description are KEGG's general ones. This genome's genes are matched to them by orthology.
Only part of this genome's gene assignments is listed here.
Class: Pathway map

Reactions:
  N-Acetyl-L-glutamate => N-Acetyl-L-glutamate 5-phosphate. ATP + N-Acetyl-L-glutamate <=> ADP + N-Acetyl-L-glutamate 5-phosphate (R02649, EC 2.7.2.8). Catalysed by acetylglutamate kinase: argB (ACPZ3T_24185).
  N-Acetyl-L-glutamate 5-phosphate => N-Acetyl-L-glutamate 5-semialdehyde. N-Acetyl-L-glutamate 5-semialdehyde + Orthophosphate + NADP+ <=> N-Acetyl-L-glutamate 5-phosphate + NADPH + H+ (R03443, EC 1.2.1.38). Catalysed by N-acetyl-gamma-glutamyl-phosphate reductase: argC (ACPZ3T_25650), argC (ACPZ3T_28855).
  2-Oxoglutarate => Succinyl-CoA. 2-Oxoglutarate + CoA + NAD+ <=> Succinyl-CoA + CO2 + NADH + H+ (R08549, EC 1.2.1.105). Catalysed by dihydrolipoyl dehydrogenase: lpdA (ACPZ3T_10990).
  2-Oxoadipate => Glutaryl-CoA. 2-Oxoadipate + CoA + NAD+ <=> Glutaryl-CoA + CO2 + NADH + H+ (R01933, EC 1.2.1.-). Catalysed by dihydrolipoyl dehydrogenase: lpdA.
  Pyruvate => Acetyl-CoA. Pyruvate + CoA + NAD+ <=> Acetyl-CoA + CO2 + NADH + H+ (R00209, EC 1.2.1.104). Catalysed by dihydrolipoyl dehydrogenase: lpdA.
  3-Methyl-2-oxobutanoic acid => 2-Methylpropanoyl-CoA. 3-Methyl-2-oxobutanoic acid + CoA + NAD+ <=> 2-Methylpropanoyl-CoA + CO2 + NADH + H+ (R01210, EC 1.2.1.25). Catalysed by dihydrolipoyl dehydrogenase: lpdA.
  (S)-3-Methyl-2-oxopentanoic acid => (S)-2-Methylbutanoyl-CoA. (S)-3-Methyl-2-oxopentanoic acid + CoA + NAD+ <=> (S)-2-Methylbutanoyl-CoA + CO2 + NADH + H+ (R03171, EC 1.2.1.25). Catalysed by dihydrolipoyl dehydrogenase: lpdA.
  4-Methyl-2-oxopentanoate => 3-Methylbutanoyl-CoA. 4-Methyl-2-oxopentanoate + CoA + NAD+ <=> 3-Methylbutanoyl-CoA + CO2 + NADH + H+ (R01651, EC 1.2.1.25). Catalysed by dihydrolipoyl dehydrogenase: lpdA.
